Starch and sucrose metabolism in Haemophilus influenzae F3031
Subsystem of Path2Models BMID000000141698, a genome-scale metabolic model of Haemophilus influenzae F3031. It holds 7 reactions and 7 genes.
The model assigns no subsystems; reactions are grouped by the KEGG pathway of their KEGG reaction, so a group may be only a fragment of its pathway. Arrows are two-way because the pipeline did not curate directions.

1. alpha-D-Glucose 6-phosphate ketol-isomerase, EC 5.3.1.9
   beta-D-fructofuranose 6-phosphate(2-) ⇌ alpha-D-glucose 6-phosphate(2-)  (intracellular)
   Genes: HIBPF09810 or MetaCyc_GJN7_888_MONOMER
   KEGG R02740

2. alpha-D-Glucose 1-phosphate 1,6-phosphomutase, EC 5.4.2.10, 5.4.2.2, 5.4.2.5, 5.4.2.6, 5.4.2.8
   alpha-D-glucose 6-phosphate(2-) ⇌ alpha-D-glucose 1-phosphate(2-)  (intracellular)
   Genes: MetaCyc_GJN7_1416_MONOMER
   KEGG R00959

3. UTP:alpha-D-glucose-1-phosphate uridylyltransferase, EC 2.7.7.9
   H(+) + diphosphate(3-) + UDP-D-glucose(2-) ⇌ H(+) + UTP (3-) + alpha-D-glucose 1-phosphate(2-)  (intracellular)
   Genes: HIBPF14960 or MetaCyc_GJN7_1350_MONOMER
   KEGG R00289

4. UDP-glucose glucophosphohydrolase, EC 3.6.1.45, 3.6.1.8, 3.6.1.9
   H2O + UDP-D-glucose(2-) ⇌ 2 H(+) + UMP(2-) + alpha-D-glucose 1-phosphate(2-)  (intracellular)
   Genes: HIBPF18690
   KEGG R00287

5. R02780, EC 2.7.1.69
   2 H(+) + alpha,alpha-trehalose 6-phosphate(2-) + Protein histidine ⇌ alpha,alpha-trehalose + Protein N(pi)-phospho-L-histidine  (intracellular)
   Genes: HIBPF04750
   KEGG R02780, R06229

6. Protein-N(pai)-phosphohistidine:sugar N(pai)-phosphotransferase, EC 2.7.1.69
   2 H(+) + maltose 6'-phosphate(2-) + Protein histidine ⇌ maltose + Protein N(pi)-phospho-L-histidine  (intracellular)
   Genes: HIBPF04750
   KEGG R04111, R06236

7. beta-D-Glucose 1-phosphate 1,6-phosphomutase, EC 5.4.2.6
   beta-D-glucose 1-phosphate(2-) ⇌ beta-D-glucose 6-phosphate(2-)  (intracellular)
   KEGG R02728

Genes: HIBPF09810, MetaCyc_GJN7_888_MONOMER, HIBPF14960, MetaCyc_GJN7_1350_MONOMER, HIBPF18690, HIBPF04750, MetaCyc_GJN7_1416_MONOMER